Peroxisome - Bacillus amyloliquefaciens LFB112
KEGG pathway bamf04146
Organism: Bacillus amyloliquefaciens LFB112 (Prokaryotes > Bacteria > Bacilli > Bacillus)
Derived from the reference map by orthology, which does not show that the pathway is active here.
Class: Cellular Processes > Transport and catabolism

Genes
  U722_05315: long-chain fatty acid--CoA ligase [K01897; EC 6.2.1.3]
  U722_13890: long-chain fatty acid--CoA ligase [K01897; EC 6.2.1.3]
  U722_14190: isocitrate dehydrogenase [K00031; EC 1.1.1.42]
  U722_09705: hydroxymethylglutaryl-CoA lyase [K01640; EC 4.1.3.4]
  U722_04570: catalase [K03781; EC 1.11.1.6]
  U722_19135: catalase [K03781; EC 1.11.1.6]
  katE (U722_19270): hydroperoxidase II [K03781; EC 1.11.1.6]
  U722_10445: superoxide dismutase [K04565; EC 1.15.1.1]
  U722_10405: superoxide dismutase [K04564; EC 1.15.1.1]
  U722_12680: superoxide dismutase [K04564; EC 1.15.1.1]
